SRR22360819_bin.26 (ParkinsonLab/Chicken_microbiome): L-valine degradation I
Organism: an organism or community that the file does not name
3 reactions and 1 gene.

- 2-Oxoglutarate + L-Leucine <=> L-Glutamate + 4MOP in the cytosol. L-Leucine:2-oxoglutarate aminotransferase (EC 2.6.1.42), encoded by k141_150325_2406_3431.
- 2-Oxoglutarate + L-Valine <=> L-Glutamate + 3-Methyl-2-oxobutanoate in the cytosol. L-Valine:2-oxoglutarate aminotransferase (EC 2.6.1.42), encoded by k141_150325_2406_3431.
- 2-Oxoglutarate + L-Isoleucine <=> L-Glutamate + 3MOP in the cytosol. L-Isoleucine:2-oxoglutarate aminotransferase (EC 2.6.1.42), encoded by k141_150325_2406_3431.